Primary bile acid biosynthesis in Limosilactobacillus reuteri
Subsystem of Lactobacillus reuteri strain 105w (Tjmoutinho/Lactobacillus), a genome-scale metabolic model of Limosilactobacillus reuteri. It holds 8 reactions and 4 genes.
The model file names no subsystems; reactions are grouped by the subsystem or pathway that their identifiers have in BiGG, VMH, KEGG or MetaCyc, so a group may be only a fragment of its pathway.

1. chenodeoxycholoyltaurine amidohydrolase, EC 3.5.1.24, 3.5.1.74
   H2O + Taurochenodeoxycholate <=> Taurine + Chenodiol  (cytosol)
   Genes: 1598_._339_._peg_._1025 or 1598_._339_._peg_._1233

2. Taurocholate amidohydrolase, EC 3.5.1.24
   H2O + Taurocholate <=> Taurine + Cholate  (cytosol)
   Genes: 1598_._339_._peg_._1025 or 1598_._339_._peg_._1233

3. Glycocholate amidohydrolase, EC 3.5.1.24
   H2O + Glycocholate <=> Glycine + Cholate  (cytosol)
   Genes: 1598_._339_._peg_._1025 or 1598_._339_._peg_._1233

4. Glycochenodeoxycholate amidohydrolase, EC 3.5.1.24
   H2O + Glycochenodeoxycholate <=> Glycine + Chenodiol  (cytosol)
   Genes: 1598_._339_._peg_._1025 or 1598_._339_._peg_._1233

5. 3alpha,7alpha,12alpha-trihydroxy-5beta-cholanoyl-CoA:propanoyl-CoA C-acyltransferase, EC 2.3.1.176
   Propionyl-CoA + Choloyl-CoA <=> CoA + 3alpha,7alpha,12alpha-Trihydroxy-5beta-24-oxocholestanoyl-CoA  (cytosol)
   Genes: 1598_._339_._peg_._21

6. 3alpha,7alpha,12alpha,24-tetrahydroxy-5beta-cholestanoyl-CoA:NAD+ oxidoreductase, EC 1.1.1.35
   NAD + 3alpha,7alpha,12alpha,24-Tetrahydroxy-5beta-cholestanoyl-CoA <=> NADH + H+ + 3alpha,7alpha,12alpha-Trihydroxy-5beta-24-oxocholestanoyl-CoA  (cytosol)
   Genes: 1598_._339_._peg_._561

7. 3alpha,7alpha,24-trihydroxy-5beta-cholestanoyl-CoA:NAD+ oxidoreductase, EC 1.1.1.35
   NAD + 3alpha,7alpha,24-Trihydroxy-5beta-cholestanoyl-CoA <=> NADH + H+ + 3alpha,7alpha-Dihydroxy-5beta-24-oxocholestanoyl-CoA  (cytosol)
   Genes: 1598_._339_._peg_._561

8. Propanoyl-CoA:acetyl-CoA C-acyltransferase, EC 2.3.1.176
   Propionyl-CoA + Chenodeoxycholoyl-CoA <=> CoA + 3alpha,7alpha-Dihydroxy-5beta-24-oxocholestanoyl-CoA  (cytosol)
   Genes: 1598_._339_._peg_._21

Genes: 1598_._339_._peg_._1025, 1598_._339_._peg_._1233, 1598_._339_._peg_._21, 1598_._339_._peg_._561